Glutathione metabolism in Herbaspirillum huttiense
Subsystem of 863372.38 (emmamglass/ProbioticsAndWomensHealth), a genome-scale metabolic model of Herbaspirillum huttiense. It holds 11 reactions and 22 genes.
The model file names no subsystems; reactions are grouped by the subsystem or pathway that their identifiers have in BiGG, VMH, KEGG or MetaCyc, so a group may be only a fragment of its pathway.
Gene identifiers with a prefix, such as hhf:E2K99_13350, appear to be sequence matches in KEGG and can belong to other species.

reaction | equation | compartment | EC | gene rule | PMID
rxn33806_c: Isocitrate Dehydrogenase (Nadp+) | NADP + Isocitrate => NADPH + CO2 + 2-Oxoglutarate | cytosol | 1.1.1.42 | hhf:E2K99_13350 or hhf:E2K99_06995 | -
rxn12049_c: S-adenosylmethioninamine:cadaverine 3-aminopropyltransferase | Cadaverine + S-Adenosylmethioninamine <=> Aminopropylcadaverine + H+ + 5-Methylthioadenosine | cytosol | 2.5.1.16 | hhf:E2K99_15590 or jaz:YQ44_25060 | -
rxn11997_c: (5-Glutamyl)-peptide:amino-acid 5-glutamyltransferase | R-S-Glutathione + H2O <=> R-S-Cysteinylglycine + L-Glutamate | cytosol | 2.3.2.2 | hhf:E2K99_09380 or xcc:XCC0291 or hhf:E2K99_05130 | -
rxn27893_c: Gamma-Glutamylcysteine Synthetase | L-Cysteine + ATP + L-Glutamate => gamma-Glutamylcysteine + ADP + Phosphate + H+ | cytosol | 6.3.2.2 | hcv:FTV88_0636 or mmae:MMARE11_48300 or hhf:E2K99_00640 or hsz:ACP92_04345 or plut:EI981_13110 or hhf:E2K99_07350 or fre:Franean1_2292 | -
rxn27892_c: Glutathione Synthase | ATP + Glycine + gamma-Glutamylcysteine => ADP + Phosphate + GSH + H+ | cytosol | 6.3.2.3 | hhf:E2K99_00645 | -
rxn33349_c: GLUTATHIONE PEROXIDASE 6 | H2O2 + 2 GSH => 2 H2O + Oxidized glutathione | cytosol | 1.11.1.9 | pmar:B0X71_00050 or hhf:E2K99_19460 or tey:GLW17_05675 | -
rxn32133_c: Glutathione Reductase (Nadph) | NADPH + H+ + Oxidized glutathione <=> NADP + 2 GSH | cytosol | 1.6.4.2, 1.8.1.7 | hhf:E2K99_17055 | -
rxn05952_c: Glutathione:L-Amino-Acid 5-Glutamyltransferase | L-Amino acid + GSH <=> (5-L-Glutamyl)-L-amino acid + Cys-Gly | cytosol | 2.3.2.2 | hhf:E2K99_09380 or xcc:XCC0291 or hhf:E2K99_05130 | -
rxn32991_c: L-cysteinylglycine dipeptidase | Cys-Gly + H2O <=> Glycine + L-Cysteine | cytosol | 3.4.11.1, 3.4.11.2, 3.4.11.23 | hhf:E2K99_18075 or hhf:E2K99_16015 or ome:OLMES_4262 | -
rxn31689_c: Cytosol Aminopeptidase | R-S-Cysteinylglycine + H2O <=> R-S-Alanine + Glycine | cytosol | 3.4.11.1, 3.4.11.2, 3.4.11.23 | hhf:E2K99_18075 or hhf:E2K99_16015 or ome:OLMES_4262 | -
rxn33431_c: Glutathione Gamma-Glutamylaminopeptidase | H2O + GSH <=> L-Glutamate + Cys-Gly | cytosol | 2.3.2.2, 3.4.19.13 | hhf:E2K99_09380 or xcc:XCC0291 or hhf:E2K99_05130 | -

Genes: hhf:E2K99_13350, hhf:E2K99_06995, hcv:FTV88_0636, mmae:MMARE11_48300, hhf:E2K99_00640, hsz:ACP92_04345, plut:EI981_13110, hhf:E2K99_07350, fre:Franean1_2292, hhf:E2K99_18075, hhf:E2K99_16015, ome:OLMES_4262, pmar:B0X71_00050, hhf:E2K99_19460, tey:GLW17_05675, hhf:E2K99_00645, hhf:E2K99_17055, hhf:E2K99_15590, jaz:YQ44_25060, hhf:E2K99_09380, xcc:XCC0291, hhf:E2K99_05130